One subsystem of iCN718 strain model 470.1869, a genome-scale metabolic model of Acinetobacter baumannii strain 470.1869: 24 reactions and 29 genes.

1. Glycerophosphodiester phosphodiesterase (Glycerophosphocholine), EC 3.1.4.2, 3.1.4.46
   Sn-Glycero-3-phosphocholine + H2O → Choline C5H14NO + Glycerol 3-phosphate + H+  (cytosol)
   Genes: ABAYE0604 or ABAYE0826

2. Glycerol-3-phosphate dehydrogenase (NADP), EC 1.1.1.94
   Glycerol 3-phosphate + NADP+ → Dihydroxyacetone phosphate + H+ + NADPH  (cytosol)
   Genes: ABAYE1223

3. Glycerol-3-phosphate dehydrogenase (menaquinone-8)
   Glycerol 3-phosphate + Menaquinone 8 ⇌ Dihydroxyacetone phosphate + Menaquinol 8  (cytosol)
   Genes: ABAYE0817

4. Glycerol 3 phosphate dehydrogenase  menaquinone 7
   Glycerol 3-phosphate + Menaquinone 7 C46H64O2 ⇌ Dihydroxyacetone phosphate + Menaquinol 7 C46H66O2  (cytosol)
   Genes: ABAYE0817

5. Glycerol 3 phosphate dehydrogenase  NAD, EC 1.1.1.8, 1.1.1.94
   Dihydroxyacetone phosphate + H+ + NADH → Glycerol 3-phosphate + NAD+  (cytosol)
   Genes: ABAYE1223

6. Glycerol-3-phosphate dehydrogenase (ubiquinone-8)
   Glycerol 3-phosphate + Ubiquinone-8 → Dihydroxyacetone phosphate + Ubiquinol-8  (cytosol)
   Genes: ABAYE0817

7. Phosphatidylglycerol synthase (n-C16:0), EC 2.7.8.5
   CDP-1,2-dihexadecanoylglycerol + Glycerol 3-phosphate ⇌ CMP C9H12N3O8P + H+ + Phosphatidylglycerophosphate (dihexadecanoyl, n-C16:0)  (cytosol)
   Genes: ABAYE3463

8. Phosphatidylserine syntase (n-C16:0), EC 2.7.8.8
   CDP-1,2-dihexadecanoylglycerol + L-Serine ⇌ CMP C9H12N3O8P + H+ + Phosphatidylserine (dihexadecanoyl, n-C16:0)  (cytosol)
   Genes: ABAYE0470

9. CLS
   CDP-1,2-dihexadecanoylglycerol + Phosphatidylglycerol (dihexadecanoyl, n-C16:0) ⇌ Cardiolipin (tetrahexadecanoyl, n-C16:0) + CMP C9H12N3O8P  (cytosol)

10. Phosphatidylserine decarboxylase (n-C16:0), EC 4.1.1.65
   H+ + Phosphatidylserine (dihexadecanoyl, n-C16:0) → CO2 + Phosphatidylethanolamine (dihexadecanoyl, n-C16:0)  (cytosol)
   Genes: ABAYE0104

11. PEPHL
   Phosphatidylethanolamine (dihexadecanoyl, n-C16:0) ⇌ 2-Acyl-sn-glycero-3-phosphoethanolamine (n-C16:0) + 0.041 Beta hydroxy dodecanoic acid + 0.015 Decanoic acid + 0.048 Dodecanoic acid + 0.017 Heptadecanoic acid + 0.016 Heptadecenoic acid + 0.281 Hexadecanoic acid + 0.192 Hexadecenoic acid + 0.008 Octadecanoic acid + 0.375 Octadecenoic acid + 0.003 Pentadecanoic acid + 0.003 Tetradecanoic acid  (cytosol)
   Genes: ABAYE1646

12. G3POACTF
   0.041 Beta hydroxy dodecanoic acid + 0.015 Decanoyl acyl carrier protein + 0.048 Dodecanoyl-ACP + Glycerol 3-phosphate + 0.017 Heptadecanoyl-ACP + 0.016 Heptadecenoyl-ACP + 0.281 Hexanoyl acyl carrier protein + 0.192 Hexadecenoyl-ACP + 0.008 Octanoyl acyl carrier protein + 0.375 Octadecenoyl-ACP + 0.003 Pentadecanoyl-ACP + 0.003 Tetradecanoyl-ACP ⇌ 0.958 Acyl carrier protein + 1-acyl-sn-glycerol 3-phosphate  (cytosol)
   Genes: ABAYE0397

13. AGLPACTF
   1-acyl-sn-glycerol 3-phosphate + 0.041 Beta hydroxy dodecanoic acid + 0.015 Decanoyl acyl carrier protein + 0.048 Dodecanoyl-ACP + 0.017 Heptadecanoyl-ACP + 0.016 Heptadecenoyl-ACP + 0.281 Hexanoyl acyl carrier protein + 0.192 Hexadecenoyl-ACP + 0.008 Octanoyl acyl carrier protein + 0.375 Octadecenoyl-ACP + 0.003 Pentadecanoyl-ACP + 0.003 Tetradecanoyl-ACP ⇌ 0.958 Acyl carrier protein + 0.958 1,2-dihexadecanoyl-sn-glycerol 3-phosphate  (cytosol)
   Genes: ABAYE0497

14. CDP-diacylglycerol synthetase (n-C16:0), EC 2.7.7.41
   CTP C9H12N3O14P3 + H+ + 1,2-dihexadecanoyl-sn-glycerol 3-phosphate ⇌ CDP-1,2-dihexadecanoylglycerol + Diphosphate  (cytosol)
   Genes: ABAYE1580

15. PLCE
   Phosphatidylethanolamine (dihexadecanoyl, n-C16:0) ⇌ 1,2-Diacyl-sn-glycerol (dihexadecanoyl, n-C16:0) + Ethanolamine phosphate  (cytosol)
   Genes: ABAYE1520 or ABAYE3825

16. Diacylglycerol kinase (n-C16:0), EC 2.7.1.107
   1,2-Diacyl-sn-glycerol (dihexadecanoyl, n-C16:0) + ATP C10H12N5O13P3 → ADP C10H12N5O10P2 + H+ + 1,2-dihexadecanoyl-sn-glycerol 3-phosphate  (cytosol)
   Genes: ABAYE0824

17. PLCC
   Phosphatidylcholine(16:0/16:0) ⇌ 1,2-Diacyl-sn-glycerol (dihexadecanoyl, n-C16:0) + Choline phosphate  (cytosol)
   Genes: ABAYE1520 or ABAYE3825

18. PLCG
   Phosphatidylglycerol (dihexadecanoyl, n-C16:0) ⇌ 1,2-Diacyl-sn-glycerol (dihexadecanoyl, n-C16:0) + Glycerol 3-phosphate  (cytosol)
   Genes: ABAYE1520 or ABAYE3825

19. ACTF
   Acetyl-CoA + Glycerol 3-phosphate → 2-acyl-sn-glycerol 3-phosphate + CoA  (cytosol)
   Genes: ABAYE0497 or ABAYE0625 or ABAYE1513 or ABAYE1675 or ABAYE1715 or ABAYE2153 or ABAYE2367 or ABAYE2457 or ABAYE2483 or ABAYE3572 or ABAYE3588 or ABAYE3697

20. PSPHL
   Phosphatidylserine (dihexadecanoyl, n-C16:0) → 2-acyl-sn-glycero-3-phosphoserine + 0.041 Beta hydroxy dodecanoic acid + 0.015 Decanoic acid + 0.048 Dodecanoic acid + 0.017 Heptadecanoic acid + 0.016 Heptadecenoic acid + 0.281 Hexadecanoic acid + 0.192 Hexadecenoic acid + 0.008 Octadecanoic acid + 0.375 Octadecenoic acid + 0.003 Pentadecanoic acid + 0.003 Tetradecanoic acid  (cytosol)
   Genes: ABAYE1646

21. Phosphatidylglycerol phosphate phosphatase (n-C16:0), EC 3.1.3.27
   H2O + Phosphatidylglycerophosphate (dihexadecanoyl, n-C16:0) → Phosphatidylglycerol (dihexadecanoyl, n-C16:0) + Phosphate  (cytosol)
   Genes: ABAYE0749 or ABAYE3269

22. Glycerophosphodiester phosphodiesterase (Glycerophosphoethanolamine), EC 3.1.4.2, 3.1.4.46
   Sn-Glycero-3-phosphoethanolamine + H2O → Ethanolamine + Glycerol 3-phosphate + H+  (cytosol)
   Genes: ABAYE0604 or ABAYE0826

23. Ethanolamine ammonia-lyase, EC 4.3.1.7
   Ethanolamine → Acetaldehyde + Ammonium  (cytosol)
   Genes: ABAYE1457 and ABAYE1458

24. PCPHL
   Phosphatidylcholine(16:0/16:0) → 2-acyl-sn-glycero-3-phosphatidylcholine + 0.041 Beta hydroxy dodecanoic acid + 0.015 Decanoic acid + 0.048 Dodecanoic acid + 0.017 Heptadecanoic acid + 0.016 Heptadecenoic acid + 0.281 Hexadecanoic acid + 0.192 Hexadecenoic acid + 0.008 Octadecanoic acid + 0.375 Octadecenoic acid + 0.003 Pentadecanoic acid + 0.003 Tetradecanoic acid  (cytosol)
   Genes: ABAYE1646

Genes: ABAYE1223, ABAYE0817, ABAYE0824, ABAYE0604, ABAYE0826, ABAYE1580, ABAYE0470, ABAYE0104, ABAYE3463, ABAYE0749, ABAYE3269, ABAYE1457, ABAYE1458, ABAYE0497, ABAYE0625, ABAYE1513, ABAYE1675, ABAYE1715, ABAYE2153, ABAYE2367, ABAYE2457, ABAYE2483, ABAYE3572, ABAYE3588, ABAYE3697, ABAYE0397, ABAYE1646, ABAYE1520, ABAYE3825

Subsystem: Glycerophospholipid metabolism